SRR9220405.asm1 (Gibbons-Lab/2021_microbiome_course_data): Channel-type facilitator
Organism: an organism or community that the file does not name
3 reactions and 10 genes.
The model file names no subsystems; reactions are grouped by the subsystem or pathway that their identifiers have in BiGG, VMH, KEGG or MetaCyc, so a group may be only a fragment of its pathway.

1. Potassium transport out via proton antiport
   H+ [extracellular space] + Potassium [cytosol] → H+ [cytosol] + Potassium [extracellular space]
   Genes: k141_14_106

2. Nitrite transport, extracellular
   Nitrite [cytosol] ⇌ Nitrite [extracellular space]
   Genes: k141_176_182 or k141_181_106 or k141_49_10 or k141_71_32 or k141_78_184

3. Cation Diffusion Facilitator (Cdf) Tcdb:2.A.4.2.3
   Zinc [extracellular space] → Zinc [cytosol]
   Genes: k141_121_81 or k141_127_33 or k141_184_35 or k141_78_12